Pathway: Degradation of aromatic compounds - Acetobacter persici
KEGG pathway aper01220
Organism: Acetobacter persici (Prokaryotes > Bacteria > Alphaproteobacteria > Acetobacter)
Projected from a reference pathway through KEGG orthologs, so not all of it need apply to this organism.
Class: Pathway map

Microorganisms are known to be capable of degrading diverse chemical substances including man-made chemicals in the environment that are mostly aromatic compounds. This diagram illustrates combination patterns of reaction modules for biodegradation of aromatic compounds, consisting of three main types of ring dihydroxylation modules, followed by meta- or ortho-cleavage modules, together with an optional preprocessing module for converting methyl group to carboxyl group on the aromatic ring.

Reactions
  2-Carboxy-2,5-dihydro-5-oxofuran-2-acetate => 2-Oxo-2,3-dihydrofuran-5-acetate. 2-Carboxy-2,5-dihydro-5-oxofuran-2-acetate <=> 2-Oxo-2,3-dihydrofuran-5-acetate + CO2 (R03470, EC 4.1.1.44). Catalysed by 4-carboxymuconolactone decarboxylase: A0U91_01080.
  epsilon-Caprolactone => 6-Hydroxyhexanoic acid. epsilon-Caprolactone + H2O <=> 6-Hydroxyhexanoic acid (R03751, EC 3.1.1.17). Catalysed by gluconolactonase: A0U91_05290.
  1-Hydroxymethylnaphthalene => 1-Naphthaldehyde. 1-Hydroxymethylnaphthalene + NAD+ <=> 1-Naphthaldehyde + NADH + H+ (R06917, EC 1.1.1.1). Catalysed by S-(hydroxymethyl)glutathione dehydrogenase / alcohol dehydrogenase: A0U91_08005.
  (2-Naphthyl)methanol => 2-Naphthaldehyde. (2-Naphthyl)methanol + NAD+ <=> 2-Naphthaldehyde + NADH + H+ (R06927, EC 1.1.1.1). Catalysed by S-(hydroxymethyl)glutathione dehydrogenase / alcohol dehydrogenase: A0U91_08005.
